Histidine metabolism in Saccharomyces cerevisiae S288C
Subsystem of Model Exported from COBRA Toolbox (hongzhonglu/yeast_GEM_multi_omics_analysis), a genome-scale metabolic model of Saccharomyces cerevisiae S288C. It holds 11 reactions and 8 genes.

1. ATP phosphoribosyltransferase (r_0225)
   ATP + PRPP -> 5-phosphoribosyl-ATP + diphosphate  (cytoplasm)
   Genes: HIS1

2. phosphoribosyl-ATP pyrophosphatase (r_0910)
   5-phosphoribosyl-ATP + H2O -> 1-(5-phosphoribosyl)-5'-AMP + diphosphate + H+  (cytoplasm)
   Genes: HIS4

3. phosphoribosyl-AMP cyclohydrolase (r_0909)
   1-(5-phosphoribosyl)-5'-AMP + H2O -> 1-(5-phospho-D-ribosyl)-5-[(5-phospho-D-ribosylamino)methylideneamino]imidazole-4-carboxamide  (cytoplasm)
   Genes: HIS4

4. 1-(5-phosphoribosyl)-5-[(5-phosphoribosylamino)methylideneamino)imidazole-4-carboxamide isomerase (r_0007)
   1-(5-phospho-D-ribosyl)-5-[(5-phospho-D-ribosylamino)methylideneamino]imidazole-4-carboxamide -> 5-[(5-phospho-1-deoxy-D-ribulos-1-ylamino)methylideneamino]-1-(5-phospho-D-ribosyl)imidazole-4-carboxamide  (cytoplasm)
   Genes: HIS6

5. Imidazole-glycerol-3-phosphate synthase (r_0563)
   5-[(5-phospho-1-deoxy-D-ribulos-1-ylamino)methylideneamino]-1-(5-phospho-D-ribosyl)imidazole-4-carboxamide + L-glutamine -> AICAR + D-erythro-1-(imidazol-4-yl)glycerol 3-phosphate + H+ + L-glutamate  (cytoplasm)
   Genes: HIS7

6. imidazoleglycerol-phosphate dehydratase (r_0564)
   D-erythro-1-(imidazol-4-yl)glycerol 3-phosphate -> 3-(imidazol-4-yl)-2-oxopropyl dihydrogen phosphate + H2O  (cytoplasm)
   Genes: HIS3

7. histidinol-phosphate transaminase (r_0538)
   3-(imidazol-4-yl)-2-oxopropyl dihydrogen phosphate + L-glutamate -> 2-oxoglutarate + L-histidinol phosphate  (cytoplasm)
   Genes: HIS5

8. histidinol-phosphatase (r_0537)
   H2O + L-histidinol phosphate -> L-histidinol + phosphate  (cytoplasm)
   Genes: HIS2

9. histidinol dehydrogenase (r_0536)
   H2O + L-histidinol + 2 NAD -> 3 H+ + L-histidine + 2 NADH  (cytoplasm)
   Genes: HIS4

10. hnRNP arginine N-methyltransferase (r_0541)
   L-histidine + S-adenosyl-L-methionine -> H+ + N(pros)-methyl-L-histidine + S-adenosyl-L-homocysteine  (cytoplasm)
   Genes: HMT1
   Note: MetaNetX ID curated (PR #220)

11. raffinose invertase (r_4042)
   H2O + raffinose -> D-fructose + melibiose  (cytoplasm)
   Note: model.S(612,2007) curated (PR #222)